One subsystem of Path2Models BMID000000142244, a genome-scale metabolic model of Bacillus amyloliquefaciens subsp. plantarum UCMB5036: 35 reactions and 51 genes.
The model assigns no subsystems; reactions are grouped by the KEGG pathway of their KEGG reaction, so a group may be only a fragment of its pathway. Arrows are two-way because the pipeline did not curate directions.

1. Acetyl-CoA:acetyl-CoA C-acetyltransferase, EC 2.3.1.16, 2.3.1.9
   CoA + acetoacetyl-CoA(4-) <=> 2 acetyl-CoA(4-)  (intracellular)
   Genes: BAM5036_0956 or BAM5036_2168

2. acetyl-CoA:enzyme N6-(dihydrolipoyl)lysine S-acetyltransferase, EC 2.3.1.12
   dihydrolipoylprotein + acetyl-CoA(4-) <=> CoA + [Dihydrolipoyllysine-residue acetyltransferase] S-acetyldihydrolipoyllysine  (intracellular)
   Genes: BAM5036_0743 or BAM5036_1382 or BAM5036_0741 or BAM5036_0742 or BAM5036_0744 or BAM5036_1380 or BAM5036_1381 or BAM5036_1383 or BAM5036_2157

3. R03270, EC 1.2.4.1
   H(+) + [Dihydrolipoyllysine-residue acetyltransferase] S-acetyldihydrolipoyllysine + Thiamine diphosphate <=> 2-Hydroxyethyl-ThPP + Enzyme N6-(lipoyl)lysine  (intracellular)
   Genes: BAM5036_0741 or BAM5036_0742 or BAM5036_1380 or BAM5036_1381 or BAM5036_0743 or BAM5036_0744 or BAM5036_1382 or BAM5036_1383 or BAM5036_2157

4. pyruvate:thiamin diphosphate acetaldehydetransferase (decarboxylating), EC 1.2.4.1, 2.2.1.6, 4.1.1.1
   H(+) + H(+) + pyruvate + Thiamine diphosphate <=> CO(2) + 2-Hydroxyethyl-ThPP  (intracellular)
   Genes: BAM5036_0741 or BAM5036_0742 or BAM5036_1380 or BAM5036_1381 or BAM5036_2477 or BAM5036_2478 or BAM5036_3242 or BAM5036_0743 or BAM5036_0744 or BAM5036_1382 or BAM5036_1383 or BAM5036_2157

5. ATP:oxaloacetate carboxy-lyase (transphosphorylating;phosphoenolpyruvate-forming), EC 4.1.1.49
   CO(2) + ADP + phosphoenolpyruvate <=> ATP + oxaloacetate  (intracellular)
   Genes: BAM5036_2692

6. (S)-malate:NAD+ oxidoreductase, EC 1.1.1.299, 1.1.1.37, 1.1.1.38
   H(+) + NADH(2-) + oxaloacetate <=> NAD(+) + (S)-malate  (intracellular)
   Genes: BAM5036_2556

7. (S)-malate hydro-lyase (fumarate-forming), EC 4.2.1.2
   H2O + fumarate(2-) <=> (S)-malate  (intracellular)
   Genes: BAM5036_2928

8. (S)-malate:NAD+ oxidoreductase (decarboxylating), EC 1.1.1.38, 1.1.1.39, 1.1.1.40, 4.1.1.3
   NAD(+) + (S)-malate <=> NADH(2-) + CO(2) + pyruvate  (intracellular)
   Genes: BAM5036_2093 or BAM5036_2568 or BAM5036_2637 or BAM5036_3351

9. Pyruvate:oxygen 2-oxidoreductase (phosphorylating), EC 1.2.3.3
   H(+) + pyruvate + dioxygen + phosphate <=> CO(2) + hydrogen peroxide + acetyl phosphate(2-)  (intracellular)
   Genes: BAM5036_0416

10. acetyl-CoA:phosphate acetyltransferase, EC 2.3.1.8
   CoA + acetyl phosphate(2-) <=> acetyl-CoA(4-) + phosphate  (intracellular)
   Genes: BAM5036_3415

11. acetyl-CoA:3-methyl-2-oxobutanoate C-acetyltransferase (thioester-hydrolysing, carboxymethyl-forming), EC 2.3.3.13, 4.1.3.12
   H2O + acetyl-CoA(4-) + 3-methyl-2-oxobutanoate <=> H(+) + CoA + (2S)-2-isopropylmalate(2-)  (intracellular)
   Genes: BAM5036_2475

12. acetyl adenylate:CoA acetyltransferase, EC 6.2.1.1
   H(+) + AMP + acetyl-CoA(4-) <=> CoA + acetyl AMP  (intracellular)
   Genes: BAM5036_2591 or BAM5036_2618

13. ATP:acetate adenylyltransferase, EC 6.2.1.1
   H(+) + acetate + ATP <=> diphosphate(3-) + acetyl AMP  (intracellular)
   Genes: BAM5036_2591 or BAM5036_2618

14. diphosphate:acetate phosphotransferase, EC 2.7.2.12
   acetyl phosphate(2-) + phosphate <=> diphosphate(3-) + acetate  (intracellular)
   Genes: BAM5036_2581

15. ATP:acetate phosphotransferase, EC 2.7.2.1, 2.7.2.15
   acetyl phosphate(2-) + ADP <=> acetate + ATP  (intracellular)
   Genes: BAM5036_2581

16. Acetyl phosphate phosphohydrolase, EC 3.6.1.7
   H2O + acetyl phosphate(2-) <=> H(+) + acetate + phosphate  (intracellular)
   Genes: BAM5036_0695

17. Acetate:CoA ligase (ADP-forming), EC 6.2.1.13
   CoA + acetate + ATP <=> acetyl-CoA(4-) + ADP + phosphate  (intracellular)
   Genes: BAM5036_2591 or BAM5036_2618

18. Acetyl-CoA:carbon-dioxide ligase (ADP-forming), EC 6.4.1.2
   H(+) + malonyl-CoA(5-) + ADP + phosphate <=> acetyl-CoA(4-) + ATP + bicarbonate  (intracellular)
   Genes: BAM5036_1773 or BAM5036_1774 or BAM5036_2189 or BAM5036_2190 or BAM5036_2566 or BAM5036_2567

19. Pyruvate:carbon-dioxide ligase (ADP-forming), EC 6.4.1.1
   pyruvate + ATP + bicarbonate <=> H(+) + oxaloacetate + ADP + phosphate  (intracellular)
   Genes: BAM5036_1408

20. (S)-Lactate:oxaloacetate oxidoreductase, EC 1.1.99.7
   pyruvate + (S)-malate <=> (S)-lactate + oxaloacetate  (intracellular)
   Genes: BAM5036_0288

21. (S)-Lactate:NAD+ oxidoreductase, EC 1.1.1.27
   H(+) + NADH(2-) + pyruvate <=> (S)-lactate + NAD(+)  (intracellular)
   Genes: BAM5036_0288

22. (S)-Lactate:ferricytochrome-c 2-oxidoreductase, EC 1.1.2.3
   2 H(+) + pyruvate + 2 ferrocytochrome c <=> (S)-lactate + 2 ferricytochrome c  (intracellular)
   Genes: BAM5036_0288

23. enzyme N6-(dihydrolipoyl)lysine:NAD+ oxidoreductase, EC 1.8.1.4
   H(+) + NADH(2-) + Enzyme N6-(lipoyl)lysine <=> dihydrolipoylprotein + NAD(+)  (intracellular)
   Genes: BAM5036_0744 or BAM5036_1383 or BAM5036_2157 or BAM5036_1843 or BAM5036_1844 or BAM5036_2154 or BAM5036_2155 or BAM5036_2156 or BAM5036_0741 or BAM5036_0742 or BAM5036_0743 or BAM5036_1380 or BAM5036_1381 or BAM5036_1382

24. phosphate:oxaloacetate carboxy-lyase (adding phosphate;phosphoenolpyruvate-forming), EC 4.1.1.31
   H(+) + oxaloacetate + phosphate <=> CO(2) + H2O + phosphoenolpyruvate  (intracellular)
   Genes: BAM5036_2692

25. pyruvate:ferredoxin 2-oxidoreductase (CoA-acetylating), EC 1.2.7.-, 1.2.7.1
   H(+) + CO(2) + reduced ferredoxin + acetyl-CoA(4-) <=> CoA + oxidized ferredoxin + pyruvate  (intracellular)
   Genes: BAM5036_0741 or BAM5036_0742 or BAM5036_0743 or BAM5036_0744 or BAM5036_1380 or BAM5036_1381 or BAM5036_1382 or BAM5036_1383 or BAM5036_2157

26. ATP:pyruvate 2-O-phosphotransferase, EC 2.7.1.40
   pyruvate + ATP <=> H(+) + ADP + phosphoenolpyruvate  (intracellular)
   Genes: BAM5036_2564 or BAM5036_2016 or BAM5036_0758 or BAM5036_1683 or BAM5036_3147

27. ATP:pyruvate,water phosphotransferase, EC 2.7.9.2
   H2O + pyruvate + ATP <=> 2 H(+) + AMP + phosphoenolpyruvate + phosphate  (intracellular)
   Genes: BAM5036_0758 or BAM5036_1683 or BAM5036_3147 or BAM5036_2564

28. NTP:pyruvate O2-phosphotransferase, EC 2.7.1.40
   pyruvate + ribonucleoside triphosphate <=> ribonucleoside diphosphate + phosphoenolpyruvate  (intracellular)
   Genes: BAM5036_2564 or BAM5036_0758 or BAM5036_1683 or BAM5036_3147

29. GTP:oxaloacetate carboxy-lyase (adding GTP;phosphoenolpyruvate-forming), EC 4.1.1.32
   H(+) + oxaloacetate + GTP <=> CO(2) + GDP(2-) + phosphoenolpyruvate  (intracellular)
   Genes: BAM5036_2692

30. ITP:oxaloacetate carboxy-lyase (adding ITP; phosphoenolpyruvate-forming), EC 4.1.1.32, 4.1.1.49
   H(+) + CO(2) + phosphoenolpyruvate + IDP <=> ITP(3-) + oxaloacetate  (intracellular)
   Genes: BAM5036_2692

31. oxaloacetate carboxy-lyase (pyruvate-forming), EC 1.1.1.38, 1.1.1.40, 4.1.1.-, 4.1.1.3
   H(+) + oxaloacetate <=> CO(2) + pyruvate  (intracellular)
   Genes: BAM5036_1408

32. Acetyl-CoA:formate C-acetyltransferase, EC 1.97.1.4, 2.3.1.54
   CoA + pyruvate <=> acetyl-CoA(4-) + formate  (intracellular)
   Genes: BAM5036_0741 or BAM5036_0742 or BAM5036_0743 or BAM5036_0744 or BAM5036_1380 or BAM5036_1381 or BAM5036_1382 or BAM5036_1383 or BAM5036_2157

33. (S)-malate:NADP+ oxidoreductase, EC 1.1.1.299, 1.1.1.82
   H(+) + oxaloacetate + NADPH <=> NADP(+) + (S)-malate  (intracellular)
   Genes: BAM5036_2556

34. (R)-S-Lactoylglutathione methylglyoxal-lyase (isomerizing), EC 4.4.1.5
   methylglyoxal + glutathione <=> (R)-S-lactoylglutathionate(1-)  (intracellular)
   Genes: BAM5036_3484 or BAM5036_3709

35. Succinate:ubiquinone oxidoreductase, EC 1.3.5.1
   succinate(2-) + Ubiquinone <=> Ubiquinol + fumarate(2-)  (intracellular)
   Genes: BAM5036_2490 or BAM5036_2491 or BAM5036_2492

Subsystem: Pyruvate metabolism